SRR9206196.asm1 (Gibbons-Lab/2021_microbiome_course_data): Galactose metabolism
Organism: an organism or community that the file does not name
4 reactions and 3 genes.
The model file names no subsystems; reactions are grouped by the subsystem or pathway that their identifiers have in BiGG, VMH, KEGG or MetaCyc, so a group may be only a fragment of its pathway.

- CTP + D-Tagatose 6-phosphate => CDP + H+ + D-Tagatose 1,6-biphosphate in the cytosol. CT6PT, encoded by k141_28_108.
- Beta D-Galactose => D-Galactose in the cytosol. Aldose 1-epimerase (galactose) (EC 5.1.3.3), encoded by k141_257_22.
- H2O + Raffinose => D-Galactose + Sucrose in the cytosol. Raffinose galactohydrolase (EC 3.2.1.22), encoded by k141_271_234.
- D-Tagatose 6-phosphate + UTP => H+ + D-Tagatose 1,6-biphosphate + UDP in the cytosol. UT6PT, encoded by k141_28_108.

Genes: k141_28_108, k141_257_22, k141_271_234